AGORA2 Streptococcus pneumoniae GA13224: Heme synthesis
Organism: Streptococcus pneumoniae GA13224
7 reactions and 2 genes.

- Fe2+ + Protoporphyrin -> 2 proton + Protoheme in the cytosol. Ferrochelatase, Cytosol, encoded by CN61_RS08335.
- L-Glutamate 1-semialdehyde <-> 5-Amino-4-oxopentanoate in the cytosol. glutamate-1-semialdehyde aminotransferase (EC 5.4.3.8), no gene assigned.
- 2 5-Amino-4-oxopentanoate -> 2 Water + proton + Porphobilinogen in the cytosol. Porphobilinogen Synthase (EC 4.2.1.24), no gene assigned.
- Water + 4 Porphobilinogen -> Hydroxymethylbilane + 4 Ammonium in the cytosol. Hydroxymethylbilane Synthase (EC 2.5.1.61, 4.3.1.8), no gene assigned.
- Hydroxymethylbilane -> Water + Uroporphyrinogen III in the cytosol. Uroporphyrinogen-Iii Synthase (EC 4.2.1.75), no gene assigned.
- 4 proton + Uroporphyrinogen III -> 4 Carbon dioxide + Coproporphyrinogen III in the cytosol. Uroporphyrinogen Decarboxylase (Uroporphyrinogen Iii) (EC 4.1.1.37), no gene assigned.
- Coproporphyrinogen III + 2 proton + O2 -> 2 Carbon dioxide + 2 Water + Protoporphyrinogen IX in the cytosol. Coproporphyrinogen Oxidase (O2 Required) (EC 1.3.3.3), encoded by CN61_RS09605.

Genes: CN61_RS09605, CN61_RS08335